One subsystem of 69823.0 (lanl/friendlyNets), a genome-scale metabolic model of Selenomonas sputigena: 6 reactions and 4 genes.
The model file names no subsystems; reactions are grouped by the subsystem or pathway that their identifiers have in BiGG, VMH, KEGG or MetaCyc, so a group may be only a fragment of its pathway.

reaction | equation | compartment | EC | gene rule | PMID
Biotin:CoA ligase (AMP-forming) | BIOT + ATP → PPi + Biotinyl-5-AMP | cytosol | 6.2.1.11, 6.3.4.10, 6.3.4.11 | WP_265071733.1 | -
Biotinyl-5'-AMP:apo-[carboxylase] ligase (AMP-forming) | Biotinyl-5-AMP + Apo-[carboxylase] ⇌ AMP + H+ + Holo-[carboxylase] | cytosol | 6.3.4.10, 6.3.4.11, 6.3.4.15 | WP_265071733.1 | -
6-Carboxyhexanoyl-CoA:L-alanine C-carboxyhexanoyltransferase (decarboxylating) | Pimeloyl-CoA + L-Alanine + H+ → CoA + CO2 + 8-Amino-7-oxononanoate | cytosol | 2.3.1.47 | WP_265070757.1 | -
S-Adenosyl-L-methionine:8-amino-7-oxononanoate aminotransferase | 8-Amino-7-oxononanoate + S-Adenosyl-L-methionine ⇌ 7-8-Diaminononanoate + S-Adenosyl-4-methylthio-2-oxobutanoate | cytosol | 2.6.1.62 | WP_265070406.1 | -
7,8-Diaminononanoate:carbon-dioxide cyclo-ligase | ATP + CO2 + 7-8-Diaminononanoate → Dethiobiotin + ADP + Phosphate + 3 H+ | cytosol | 6.3.3.3 | WP_265070407.1 | -
RXN-11484 | 7-Hydroxy-7-oxoheptanoyl-[acyl-carrier protein] + L-Alanine + H+ → CO2 + 8-Amino-7-oxononanoate + ACP | cytosol | 2.3.1.47 | WP_265070757.1 | -

Genes: WP_265071733.1, WP_265070406.1, WP_265070407.1, WP_265070757.1

Subsystem: Biotin metabolism